One subsystem of Lactobacillus crispatus strain VMC6 (Tjmoutinho/Lactobacillus), a genome-scale metabolic model of Lactobacillus crispatus: 7 reactions and 1 gene.
The model file names no subsystems; reactions are grouped by the subsystem or pathway that their identifiers have in BiGG, VMH, KEGG or MetaCyc, so a group may be only a fragment of its pathway.

1. L-Tyrosine:2-oxoglutarate aminotransferase, EC 2.6.1.1, 2.6.1.5, 2.6.1.57
   2-Oxoglutarate + L-Tyrosine ⇌ L-Glutamate + p-hydroxyphenylpyruvate  (cytosol)
   Genes: 47770_._30_._peg_._1345

2. S-adenosyl-L-methionine:3-(all-trans-octaprenyl)benzene-1,2-diol 2-O-methyltransferase, EC 2.1.1.222
   S-Adenosyl-L-methionine + 2-Octaprenyl-6-hydroxyphenol → S-Adenosyl-homocysteine + H+ + 2-Octaprenyl-6-methoxyphenol  (cytosol)

3. all-trans-octaprenyl-diphosphate:4-hydroxybenzoate 3-octaprenyltransferase, EC 2.5.1.-, 2.5.1.39
   4-Hydroxybenzoate + Farnesylfarnesylgeraniol → PPi + H+ + 3-Octaprenyl-4-hydroxybenzoate  (cytosol)

4. 3-octaprenyl-4-hydroxybenzoate carboxy-lyase, EC 4.1.1.-
   H+ + 3-Octaprenyl-4-hydroxybenzoate → CO2 + 2-Octaprenylphenol  (cytosol)

5. rxn03397_c, EC 2.1.1.201
   S-Adenosyl-L-methionine + 2-Octaprenyl-6-methoxy-1,4-benzoquinone → S-Adenosyl-homocysteine + H+ + 2-Octaprenyl-3-methyl-6-methoxy-1,4-benzoquinone  (cytosol)

6. 2-Octaprenyl-3-methyl-6-methoxy-1,4-benzoquinone ,NADPH2:oxygen oxidoreductase, EC 1.14.13.-
   NADPH + O2 + H+ + 2-Octaprenyl-3-methyl-6-methoxy-1,4-benzoquinone → H2O + NADP + 2-Octaprenyl-3-methyl-5-hydroxy-6-methoxy-1,4-benzoquinone  (cytosol)

7. 3-demethylubiquinone-9 3-o-methyltransferase, EC 2.1.1.64
   S-Adenosyl-L-methionine + 2-Octaprenyl-3-methyl-5-hydroxy-6-methoxy-1,4-benzoquinone → S-Adenosyl-homocysteine + H+ + Ubiquinone-8  (cytosol)

Subsystem: Ubiquinone and other terpenoid-quinone biosynthesis